A KEGG organism pathway
Organism: Brucella sp. 09RB8471 (Prokaryotes > Bacteria > Alphaproteobacteria > Brucella) (part 1 of 2)
Projected from a reference pathway through KEGG orthologs, so not all of it need apply to this organism.

[Reaction sequence 1]
1. UMP <=> UDP. ATP + UMP <=> ADP + UDP (R00158, EC 2.7.4.22). Catalysed by uridylate kinase: BKD03_16310.
2. UDP <=> UTP. ATP + UDP <=> ADP + UTP (R00156, EC 2.7.4.6). Catalysed by nucleoside-diphosphate kinase: BKD03_07415.
3. UTP => CTP. ATP + UTP + Ammonia <=> ADP + Orthophosphate + CTP (R00571, EC 6.3.4.2). Catalysed by CTP synthase: BKD03_16425. Alternatively: ATP + UTP + L-Glutamine + H2O <=> ADP + Orthophosphate + CTP + L-Glutamate (R00573, EC 6.3.4.2). Catalysed by CTP synthase: BKD03_16425.
4. CTP <=> CDP. ATP + CDP <=> ADP + CTP (R00570, EC 2.7.4.6). Catalysed by nucleoside-diphosphate kinase: BKD03_07415.

[Reaction sequence 2]
1. Pantothenate => D-4'-Phosphopantothenate. ATP + Pantothenate <=> ADP + D-4'-Phosphopantothenate (R03018, EC 2.7.1.33). Catalysed by type I pantothenate kinase: BKD03_11350.
2. D-4'-Phosphopantothenate => (R)-4'-Phosphopantothenoyl-L-cysteine. CTP + D-4'-Phosphopantothenate + L-Cysteine <=> CMP + Diphosphate + (R)-4'-Phosphopantothenoyl-L-cysteine (R04231, EC 6.3.2.5). Catalysed by phosphopantothenoylcysteine decarboxylase / phosphopantothenate---cysteine ligase: BKD03_00145.
3. (R)-4'-Phosphopantothenoyl-L-cysteine => Pantetheine 4'-phosphate. (R)-4'-Phosphopantothenoyl-L-cysteine <=> Pantetheine 4'-phosphate + CO2 (R03269, EC 4.1.1.36). Catalysed by phosphopantothenoylcysteine decarboxylase / phosphopantothenate---cysteine ligase: BKD03_00145.
4. Pantetheine 4'-phosphate => Dephospho-CoA. ATP + Pantetheine 4'-phosphate <=> Diphosphate + Dephospho-CoA (R03035, EC 2.7.7.3). Catalysed by pantetheine-phosphate adenylyltransferase: BKD03_06130.
5. Dephospho-CoA => CoA. ATP + Dephospho-CoA <=> ADP + CoA (R00130, EC 2.7.1.24). Catalysed by dephospho-CoA kinase: BKD03_11435.

[Reaction sequence 3]
1. Pimeloyl-[acyl-carrier protein] => 8-Amino-7-oxononanoate. Pimeloyl-[acyl-carrier protein] + L-Alanine <=> 8-Amino-7-oxononanoate + Acyl-carrier protein + CO2 (R10124, EC 2.3.1.47). Catalysed by 8-amino-7-oxononanoate synthase: BKD03_03185.
2. New starting compound: Pimeloyl-CoA => 8-Amino-7-oxononanoate. Pimeloyl-CoA + L-Alanine <=> 8-Amino-7-oxononanoate + CoA + CO2 (R03210, EC 2.3.1.47). Catalysed by 8-amino-7-oxononanoate synthase: BKD03_03185.
3. 8-Amino-7-oxononanoate => 7,8-Diaminononanoate. S-Adenosyl-L-methionine + 8-Amino-7-oxononanoate <=> S-Adenosyl-4-methylthio-2-oxobutanoate + 7,8-Diaminononanoate (R03231, EC 2.6.1.62). Catalysed by adenosylmethionine---8-amino-7-oxononanoate aminotransferase: BKD03_03175.
4. 7,8-Diaminononanoate => Dethiobiotin. ATP + 7,8-Diaminononanoate + CO2 <=> ADP + Orthophosphate + Dethiobiotin (R03182, EC 6.3.3.3). Catalysed by dethiobiotin synthetase: BKD03_03180.
5. Dethiobiotin => Biotin. Dethiobiotin + Sulfur donor + 2 S-Adenosyl-L-methionine + 2 e- + 2 H+ <=> Biotin + 2 L-Methionine + 2 5'-Deoxyadenosine (R01078, EC 2.8.1.6). Catalysed by biotin synthase: BKD03_03190.

[Reaction sequence 4]
1. GTP => (8S)-3',8-Cyclo-7,8-dihydroguanosine 5'-triphosphate. GTP + S-Adenosyl-L-methionine + Reduced acceptor <=> (8S)-3',8-Cyclo-7,8-dihydroguanosine 5'-triphosphate + 5'-Deoxyadenosine + L-Methionine + Acceptor (R09394, EC 4.1.99.22). Catalysed by GTP 3',8-cyclase: BKD03_16545.
2. (8S)-3',8-Cyclo-7,8-dihydroguanosine 5'-triphosphate => Precursor Z. (8S)-3',8-Cyclo-7,8-dihydroguanosine 5'-triphosphate + H2O <=> Precursor Z + Diphosphate (R11372, EC 4.6.1.17). Catalysed by cyclic pyranopterin monophosphate synthase: BKD03_16390.
3. Precursor Z => Molybdopterin. Precursor Z + 2 Thiocarboxy-[sulfur-carrier protein] <=> Molybdopterin + 2 Sulfur-carrier protein (R09395, EC 2.8.1.12). Catalysed by molybdopterin synthase catalytic subunit: BKD03_07400.
4. Molybdopterin => Adenylated molybdopterin. ATP + Molybdopterin <=> Diphosphate + Adenylated molybdopterin (R09726, EC 2.7.7.75). Catalysed by molybdopterin adenylyltransferase: BKD03_04270.
5. Adenylated molybdopterin => Molybdoenzyme molybdenum cofactor. Adenylated molybdopterin + Molybdate <=> Molybdoenzyme molybdenum cofactor + AMP + H2O (R09735, EC 2.10.1.1). Catalysed by molybdopterin molybdotransferase: BKD03_16385.

[Reaction sequence 5]
1. IMP => N6-(1,2-Dicarboxyethyl)-AMP. GTP + IMP + L-Aspartate <=> GDP + Orthophosphate + N6-(1,2-Dicarboxyethyl)-AMP (R01135, EC 6.3.4.4). Catalysed by adenylosuccinate synthase: BKD03_13395.
2. N6-(1,2-Dicarboxyethyl)-AMP => AMP. N6-(1,2-Dicarboxyethyl)-AMP <=> Fumarate + AMP (R01083, EC 4.3.2.2). Catalysed by adenylosuccinate lyase: BKD03_06710.
3. AMP => ADP. ATP + AMP <=> 2 ADP (R00127, EC 2.7.4.3). Catalysed by adenylate kinase: BKD03_16065.
4. ADP => ATP. ATP + NDP <=> ADP + Nucleoside triphosphate (R00331, EC 2.7.4.6). Catalysed by nucleoside-diphosphate kinase: BKD03_07415.

[Reaction sequence 6]
1. Octanoyl-[acp] => [Lipoyl-carrier protein E2]-N6-octanoyl-L-lysine. Octanoyl-[acp] + Lipoyl-carrier protein E2 <=> [Lipoyl-carrier protein E2]-N6-octanoyl-L-lysine + Acyl-carrier protein (R12427, EC 2.3.1.181). Catalysed by lipoyl(octanoyl) transferase: BKD03_03750.
2. [Lipoyl-carrier protein E2]-N6-octanoyl-L-lysine => Enzyme N6-(dihydrolipoyl)lysine. [Lipoyl-carrier protein E2]-N6-octanoyl-L-lysine + [Fe-S] cluster scaffold protein carrying a [4Fe-4S]2+ cluster + 2 S-Adenosyl-L-methionine + 2 Reduced [2Fe-2S] ferredoxin + 8 H+ <=> Enzyme N6-(dihydrolipoyl)lysine + [Fe-S] cluster scaffold protein + 2 Hydrogen sulfide + 4 Fe2+ + 2 L-Methionine + 2 5'-Deoxyadenosine + 2 Oxidized [2Fe-2S] ferredoxin (R12423, EC 2.8.1.8). Catalysed by lipoyl synthase: BKD03_06260.
3. From the substrate of step 1: Octanoyl-[acp] => [Glycine cleavage system H]-N6-octanoyl-L-lysine. Octanoyl-[acp] + Glycine cleavage system H <=> [Glycine cleavage system H]-N6-octanoyl-L-lysine + Acyl-carrier protein (R12428, EC 2.3.1.181). Catalysed by lipoyl(octanoyl) transferase: BKD03_03750.
4. [Glycine cleavage system H]-N6-octanoyl-L-lysine => Dihydrolipoylprotein. [Glycine cleavage system H]-N6-octanoyl-L-lysine + [Fe-S] cluster scaffold protein carrying a [4Fe-4S]2+ cluster + 2 S-Adenosyl-L-methionine + 2 Reduced [2Fe-2S] ferredoxin + 8 H+ <=> Dihydrolipoylprotein + [Fe-S] cluster scaffold protein + 2 Hydrogen sulfide + 4 Fe2+ + 2 L-Methionine + 2 5'-Deoxyadenosine + 2 Oxidized [2Fe-2S] ferredoxin (R12424, EC 2.8.1.8). Catalysed by lipoyl synthase: BKD03_06260.

[Reaction sequence 7]
1. L-Glutamate => gamma-L-Glutamyl-L-cysteine. ATP + L-Glutamate + L-Cysteine <=> ADP + Orthophosphate + gamma-L-Glutamyl-L-cysteine (R00894, EC 6.3.2.2). Catalysed by glutamate---cysteine ligase: BKD03_04560.
2. gamma-L-Glutamyl-L-cysteine => Glutathione. ATP + gamma-L-Glutamyl-L-cysteine + Glycine <=> ADP + Orthophosphate + Glutathione (R00497, EC 6.3.2.3). Catalysed by glutathione synthase: BKD03_11130.

[Reaction sequence 8 (genes listed for only part of it)]
1. Uroporphyrinogen III => Precorrin 2. 2 S-Adenosyl-L-methionine + Uroporphyrinogen III <=> 2 S-Adenosyl-L-homocysteine + Precorrin 2 (R03194, EC 2.1.1.107). Catalysed by uroporphyrin-III C-methyltransferase / precorrin-2 dehydrogenase / sirohydrochlorin ferrochelatase: BKD03_09945; uroporphyrin-III C-methyltransferase: BKD03_15650.
2. Precorrin 2 => Sirohydrochlorin. Precorrin 2 + NAD+ <=> Sirohydrochlorin + NADH + H+ (R03947, EC 1.3.1.76). Catalysed by uroporphyrin-III C-methyltransferase / precorrin-2 dehydrogenase / sirohydrochlorin ferrochelatase: BKD03_09945.
3. Sirohydrochlorin => Cobalt-sirohydrochlorin. Reaction R05807. No gene is listed for this step.
4. Cobalt-sirohydrochlorin => Cobalt-factor III. Cobalt-sirohydrochlorin + S-Adenosyl-L-methionine <=> Cobalt-factor III + S-Adenosyl-L-homocysteine (R05808, EC 2.1.1.151). Catalysed by precorrin-2/cobalt-factor-2 C20-methyltransferase: BKD03_15695.
5. Cobalt-factor III => Cobalt-precorrin 4. S-Adenosyl-L-methionine + Cobalt-factor III + Reduced acceptor <=> S-Adenosyl-L-homocysteine + Cobalt-precorrin 4 + Acceptor (R11580, EC 2.1.1.272). Catalysed by precorrin-3B C17-methyltransferase / cobalt-factor III methyltransferase: BKD03_15630; cobalt-precorrin 5A hydrolase / cobalt-factor III methyltransferase / precorrin-3B C17-methyltransferase: BKD03_15690.
6. Cobalt-precorrin 4 => Cobalt-precorrin 5A. Cobalt-precorrin 4 + S-Adenosyl-L-methionine <=> Cobalt-precorrin 5A + S-Adenosyl-L-homocysteine (R05810, EC 2.1.1.271). Catalysed by precorrin-4/cobalt-precorrin-4 C11-methyltransferase: BKD03_15635.
7. Cobalt-precorrin 5A => Cobalt-precorrin 5B. Cobalt-precorrin 5A + H2O <=> Cobalt-precorrin 5B + Acetaldehyde (R07772, EC 3.7.1.12). Catalysed by cobalt-precorrin 5A hydrolase / cobalt-factor III methyltransferase / precorrin-3B C17-methyltransferase: BKD03_15690.
8. Cobalt-precorrin 5B => Cobalt-precorrin 6. Reaction R07773. No gene is listed for this step.
9. Cobalt-precorrin 6 => Cobalt-dihydro-precorrin 6. Cobalt-precorrin 6 + NADH + H+ <=> Cobalt-dihydro-precorrin 6 + NAD+ (R05812, EC 1.3.1.106). Catalysed by precorrin-6A/cobalt-precorrin-6A reductase: BKD03_15640.
10. Cobalt-dihydro-precorrin 6 => Cobalt-precorrin 7. Cobalt-dihydro-precorrin 6 + S-Adenosyl-L-methionine <=> Cobalt-precorrin 7 + S-Adenosyl-L-homocysteine + CO2 (R07774, EC 2.1.1.196). Catalysed by precorrin-6B C5,15-methyltransferase / cobalt-precorrin-6B C5,C15-methyltransferase: BKD03_15710.
11. Cobalt-precorrin 7 => Cobalt-precorrin 8. Cobalt-precorrin 7 + S-Adenosyl-L-methionine <=> Cobalt-precorrin 8 + S-Adenosyl-L-homocysteine (R07775, EC 2.1.1.289). Catalysed by precorrin-6B C5,15-methyltransferase / cobalt-precorrin-6B C5,C15-methyltransferase: BKD03_15710.
12. Cobalt-precorrin 8 <=> Cobyrinate (R05814, EC 5.4.99.60). Catalysed by precorrin-8X/cobalt-precorrin-8 methylmutase: BKD03_15700.
13. Cobyrinate => Cob(II)yrinate a,c diamide. Cobyrinate + 2 L-Glutamine + 2 ATP + 2 H2O <=> Cob(II)yrinate a,c diamide + 2 L-Glutamate + 2 ADP + 2 Orthophosphate (R05815, EC 6.3.5.11). Catalysed by cobyrinic acid a,c-diamide synthase: BKD03_15655.

[Reaction sequence 9 (genes listed for only part of it)]
1. Uroporphyrinogen III => Precorrin 2. Reaction R03194 (BKD03_09945, BKD03_15650), as in step 1 of reaction sequence 8.
2. Precorrin 2 => Precorrin 3A. S-Adenosyl-L-methionine + Precorrin 2 <=> S-Adenosyl-L-homocysteine + Precorrin 3A + H+ (R03948, EC 2.1.1.130). Catalysed by precorrin-2/cobalt-factor-2 C20-methyltransferase: BKD03_15695.
3. Precorrin 3A => Precorrin 3B. Precorrin 3A + Oxygen + NADH + H+ <=> Precorrin 3B + NAD+ + H2O (R05217, EC 1.14.13.83). Catalysed by precorrin-3B synthase: BKD03_15705.
4. Precorrin 3B => Precorrin 4. S-Adenosyl-L-methionine + Precorrin 3B <=> S-Adenosyl-L-homocysteine + Precorrin 4 (R05180, EC 2.1.1.131). Catalysed by precorrin-3B C17-methyltransferase / cobalt-factor III methyltransferase: BKD03_15630; cobalt-precorrin 5A hydrolase / cobalt-factor III methyltransferase / precorrin-3B C17-methyltransferase: BKD03_15690.
5. Precorrin 4 => Precorrin 5. S-Adenosyl-L-methionine + Precorrin 4 <=> S-Adenosyl-L-homocysteine + Precorrin 5 (R05181, EC 2.1.1.133). Catalysed by precorrin-4/cobalt-precorrin-4 C11-methyltransferase: BKD03_15635.
6. Precorrin 5 => Precorrin 6X. Reaction R05219. No gene is listed for this step.
7. Precorrin 6X => Precorrin 6Y. Precorrin 6Y + NADP+ <=> Precorrin 6X + NADPH + H+ (R05150, EC 1.3.1.54). Catalysed by precorrin-6A/cobalt-precorrin-6A reductase: BKD03_15640.
8. Precorrin 6Y => Precorrin 8X. 2 S-Adenosyl-L-methionine + Precorrin 6Y <=> 2 S-Adenosyl-L-homocysteine + Precorrin 8X + CO2 (R05149, EC 2.1.1.132). Catalysed by precorrin-6B C5,15-methyltransferase / cobalt-precorrin-6B C5,C15-methyltransferase: BKD03_15710.
9. Precorrin 8X <=> Hydrogenobyrinate (R05177, EC 5.4.99.61). Catalysed by precorrin-8X/cobalt-precorrin-8 methylmutase: BKD03_15700.
10. Hydrogenobyrinate => Hydrogenobyrinate a,c diamide. Hydrogenobyrinate + 2 L-Glutamine + 2 ATP + 2 H2O <=> Hydrogenobyrinate a,c diamide + 2 Orthophosphate + 2 L-Glutamate + 2 ADP (R05224, EC 6.3.5.9). Catalysed by cobyrinic acid a,c-diamide synthase: BKD03_15655.
11. Hydrogenobyrinate a,c diamide => Cob(II)yrinate a,c diamide. Hydrogenobyrinate a,c diamide + Cobalt ion + ATP + H2O <=> Cob(II)yrinate a,c diamide + Orthophosphate + ADP + H+ (R05227, EC 6.6.1.2). Catalysed by cobaltochelatase CobN: BKD03_15605; cobaltochelatase CobS: BKD03_11685; cobaltochelatase CobT: BKD03_11690.

[Reaction sequence 10 (genes listed for only part of it)]
1. Cob(II)yrinate a,c diamide => Adenosyl cobyrinate a,c diamide. 2 ATP + 2 Cob(II)yrinate a,c diamide + [Reduced NADPH---hemoprotein reductase] <=> 2 Triphosphate + 2 Adenosyl cobyrinate a,c diamide + [Oxidized NADPH---hemoprotein reductase] (R12184, EC 2.5.1.17). Catalysed by cob(I)alamin adenosyltransferase: BKD03_11900; cob(I)alamin adenosyltransferase: BKD03_15610.
2. Adenosyl cobyrinate a,c diamide => Adenosyl cobyrinate hexaamide. Adenosyl cobyrinate a,c diamide + 4 L-Glutamine + 4 ATP + 4 H2O <=> Adenosyl cobyrinate hexaamide + 4 L-Glutamate + 4 Orthophosphate + 4 ADP (R05225, EC 6.3.5.10). Catalysed by adenosylcobyric acid synthase: BKD03_15580.
3. Adenosyl cobyrinate hexaamide => Adenosyl cobinamide. ATP + Adenosyl cobyrinate hexaamide + (R)-1-Aminopropan-2-ol <=> ADP + Orthophosphate + Adenosyl cobinamide (R07302, EC 6.3.1.10). Catalysed by cobalamin biosynthesis protein CobC: BKD03_15660; adenosylcobinamide-phosphate synthase: BKD03_15665.
4. Adenosyl cobinamide => Adenosyl cobinamide phosphate. Adenosyl cobinamide + ATP <=> Adenosyl cobinamide phosphate + ADP (R05221, EC 2.7.1.156). Catalysed by adenosylcobinamide kinase / adenosylcobinamide-phosphate guanylyltransferase: BKD03_15595. Alternatively: Adenosyl cobinamide + GTP <=> Adenosyl cobinamide phosphate + GDP (R06558, EC 2.7.1.156). Catalysed by adenosylcobinamide kinase / adenosylcobinamide-phosphate guanylyltransferase: BKD03_15595.
  Alternative to steps 3-4: Adenosyl cobyrinate hexaamide => Adenosyl cobinamide phosphate. Adenosyl cobyrinate hexaamide + D-1-Aminopropan-2-ol O-phosphate + ATP <=> Adenosyl cobinamide phosphate + ADP + Orthophosphate (R06529, EC 6.3.1.10). Catalysed by cobalamin biosynthesis protein CobC: BKD03_15660; adenosylcobinamide-phosphate synthase: BKD03_15665.
5. Adenosyl cobinamide phosphate => Adenosine-GDP-cobinamide. Adenosyl cobinamide phosphate + GTP <=> Adenosine-GDP-cobinamide + Diphosphate (R05222, EC 2.7.7.62). Catalysed by adenosylcobinamide kinase / adenosylcobinamide-phosphate guanylyltransferase: BKD03_15595.
6. New starting compound: Dimethylbenzimidazole => N1-(5-Phospho-alpha-D-ribosyl)-5,6-dimethylbenzimidazole. Nicotinate D-ribonucleotide + Dimethylbenzimidazole <=> Nicotinate + N1-(5-Phospho-alpha-D-ribosyl)-5,6-dimethylbenzimidazole + H+ (R04148, EC 2.4.2.21). Catalysed by nicotinate-nucleotide--dimethylbenzimidazole phosphoribosyltransferase: BKD03_06615.
7. N1-(5-Phospho-alpha-D-ribosyl)-5,6-dimethylbenzimidazole => alpha-Ribazole. Reaction R04594. No gene is listed for this step.
8. Adenosine-GDP-cobinamide + alpha-Ribazole => Cobamide coenzyme. Cobamide coenzyme + GMP <=> Adenosine-GDP-cobinamide + alpha-Ribazole (R05223, EC 2.7.8.26). Catalysed by adenosylcobinamide-GDP ribazoletransferase: BKD03_06620.

[Reaction sequence 11 (genes listed for only part of it)]
1. L-Glutamate => L-Glutamyl-tRNA(Glu). tRNA(Glu) + L-Glutamate + ATP <=> L-Glutamyl-tRNA(Glu) + Diphosphate + AMP (R05578, EC 6.1.1.17). Catalysed by glutamyl-tRNA synthetase: BKD03_16845.
2. L-Glutamyl-tRNA(Glu) => (S)-4-Amino-5-oxopentanoate. Reaction R04109. No gene is listed for this step.
3. (S)-4-Amino-5-oxopentanoate => 5-Aminolevulinate. 5-Aminolevulinate <=> (S)-4-Amino-5-oxopentanoate (R02272, EC 5.4.3.8). Catalysed by glutamate-1-semialdehyde 2,1-aminomutase: BKD03_02925.
4. 5-Aminolevulinate => Porphobilinogen. Reaction R00036. No gene is listed for this step.
5. Porphobilinogen => Hydroxymethylbilane. 4 Porphobilinogen + H2O <=> Hydroxymethylbilane + 4 Ammonia (R00084, EC 2.5.1.61). Catalysed by hydroxymethylbilane synthase: BKD03_12410.
6. Hydroxymethylbilane => Uroporphyrinogen III. Reaction R03165. No gene is listed for this step.
7. Uroporphyrinogen III => Coproporphyrinogen III. Uroporphyrinogen III <=> Coproporphyrinogen III + 4 CO2 (R03197, EC 4.1.1.37). Catalysed by uroporphyrinogen decarboxylase: BKD03_11460.
8. Coproporphyrinogen III => Protoporphyrinogen IX. Coproporphyrinogen III + Oxygen <=> Protoporphyrinogen IX + 2 CO2 + 2 H2O (R03220, EC 1.3.3.3). Catalysed by coproporphyrinogen III oxidase: BKD03_14065. Alternatively: Coproporphyrinogen III + 2 S-Adenosyl-L-methionine <=> Protoporphyrinogen IX + 2 CO2 + 2 L-Methionine + 2 5'-Deoxyadenosine (R06895, EC 1.3.98.3). Catalysed by oxygen-independent coproporphyrinogen III oxidase: BKD03_00770, BKD03_07595.
9. Protoporphyrinogen IX => Protoporphyrin. Protoporphyrinogen IX + 3 Acceptor <=> Protoporphyrin + 3 Reduced acceptor (R12605, EC 1.3.99.-). Catalysed by protoporphyrinogen IX oxidase: BKD03_11465.
10. Protoporphyrin => Heme. Protoporphyrin + Fe2+ <=> Heme + 2 H+ (R00310, EC 4.98.1.1). Catalysed by protoporphyrin/coproporphyrin ferrochelatase: BKD03_01165.

[Reaction sequence 12 (genes listed for only part of it)]
1. Malonyl-[acyl-carrier protein] => Malonyl-[acp] methyl ester. Reaction R09543. No gene is listed for this step.
2. Malonyl-[acp] methyl ester => 3-Ketoglutaryl-[acp] methyl ester. Malonyl-[acp] methyl ester + Malonyl-[acyl-carrier protein] <=> 3-Ketoglutaryl-[acp] methyl ester + CO2 + Acyl-carrier protein (R10115, EC 2.3.1.179, 2.3.1.41). Catalysed by 3-oxoacyl-[acyl-carrier-protein] synthase I: BKD03_10935; 3-oxoacyl-[acyl-carrier-protein] synthase II: BKD03_06685, BKD03_06690, BKD03_08485.
3. 3-Ketoglutaryl-[acp] methyl ester => 3-Hydroxyglutaryl-[acp] methyl ester. 3-Ketoglutaryl-[acp] methyl ester + NADPH + H+ <=> 3-Hydroxyglutaryl-[acp] methyl ester + NADP+ (R10116, EC 1.1.1.100). Catalysed by 3-oxoacyl-[acyl-carrier protein] reductase: BKD03_00925, fabG (BKD03_04635), fabG (BKD03_05640), BKD03_08505.
4. 3-Hydroxyglutaryl-[acp] methyl ester => Enoylglutaryl-[acp] methyl ester. 3-Hydroxyglutaryl-[acp] methyl ester <=> Enoylglutaryl-[acp] methyl ester + H2O (R10117, EC 4.2.1.59). Catalysed by 3-hydroxyacyl-[acyl-carrier-protein] dehydratase: BKD03_16345.
5. Enoylglutaryl-[acp] methyl ester => Glutaryl-[acp] methyl ester. Enoylglutaryl-[acp] methyl ester + NADPH + H+ <=> Glutaryl-[acp] methyl ester + NADP+ (R10118, EC 1.3.1.10). Catalysed by enoyl-[acyl-carrier protein] reductase I: BKD03_08690, BKD03_10940.
6. Glutaryl-[acp] methyl ester => 3-Ketopimeloyl-[acp] methyl ester. Glutaryl-[acp] methyl ester + Malonyl-[acyl-carrier protein] <=> 3-Ketopimeloyl-[acp] methyl ester + CO2 + Acyl-carrier protein (R10119, EC 2.3.1.179, 2.3.1.41). Catalysed by 3-oxoacyl-[acyl-carrier-protein] synthase I: BKD03_10935; 3-oxoacyl-[acyl-carrier-protein] synthase II: BKD03_06685, BKD03_06690, BKD03_08485.
7. 3-Ketopimeloyl-[acp] methyl ester => 3-Hydroxypimeloyl-[acp] methyl ester. 3-Ketopimeloyl-[acp] methyl ester + NADPH + H+ <=> 3-Hydroxypimeloyl-[acp] methyl ester + NADP+ (R10120, EC 1.1.1.100). Catalysed by 3-oxoacyl-[acyl-carrier protein] reductase: BKD03_00925, fabG, BKD03_08505.
8. 3-Hydroxypimeloyl-[acp] methyl ester => Enoylpimeloyl-[acp] methyl ester. 3-Hydroxypimeloyl-[acp] methyl ester <=> Enoylpimeloyl-[acp] methyl ester + H2O (R10121, EC 4.2.1.59). Catalysed by 3-hydroxyacyl-[acyl-carrier-protein] dehydratase: BKD03_16345.
9. Enoylpimeloyl-[acp] methyl ester => Pimeloyl-[acyl-carrier protein] methyl ester. Enoylpimeloyl-[acp] methyl ester + NADPH + H+ <=> Pimeloyl-[acyl-carrier protein] methyl ester + NADP+ (R10122, EC 1.3.1.10). Catalysed by enoyl-[acyl-carrier protein] reductase I: BKD03_08690, BKD03_10940.
10. Pimeloyl-[acyl-carrier protein] methyl ester => Pimeloyl-[acyl-carrier protein]. Reaction R09725. No gene is listed for this step.

[Reaction sequence 13 (genes listed for only part of it)]
1. Chorismate <=> 4-Hydroxybenzoate. Reaction R01302. No gene is listed for this step.

The pathway described above: Biosynthesis of cofactors - Brucella sp. 09RB8471
KEGG pathway brj01240
Class: Pathway map
